SRR9220673.asm1 (Gibbons-Lab/2021_microbiome_course_data): Inositol phosphate metabolism
Organism: an organism or community that the file does not name
3 reactions and 2 genes.
The model file names no subsystems; reactions are grouped by the subsystem or pathway that their identifiers have in BiGG, VMH, KEGG or MetaCyc, so a group may be only a fragment of its pathway.

1. Myo Inositol 1 phosphate synthase (MI1PS), EC 5.5.1.4
   D-Glucose 6-phosphate -> 1D-myo-Inositol 1-phosphate  (cytosol)
   Genes: k141_65_42

2. 1D-myo-inositol-3-phosphate lyase (isomerizing) (MI3PS), EC 5.5.1.4
   D-Glucose 6-phosphate <-> 1D-myo-Inositol 3-phosphate  (cytosol)

3. 1D-myo-Inositol 3-phosphate phosphohydrolase (MI3PP), EC 3.1.3.25
   H2O + 1D-myo-Inositol 3-phosphate -> Myo-Inositol + Phosphate  (cytosol)
   Genes: k141_137_5